A KEGG organism pathway
Organism: Streptococcus suis S735 (serotype 2) (Prokaryotes > Bacteria > Bacilli > Streptococcus)
Projected from a reference pathway through KEGG orthologs, so not all of it need apply to this organism.

[Reaction sequence 1 (genes listed for only part of it)]
(1) Pyruvate => (R)-2-Methylmalate. Reaction R07399. No gene is listed for this step.
(2) (R)-2-Methylmalate <=> 2-Methylmaleate. (R)-2-Methylmalate <=> 2-Methylmaleate + H2O (R03896, EC 4.2.1.35). Catalysed by 3-isopropylmalate/(R)-2-methylmalate dehydratase large subunit: YYK_08365; 3-isopropylmalate/(R)-2-methylmalate dehydratase small subunit: leuD (YYK_08360).
(3) 2-Methylmaleate <=> D-erythro-3-Methylmalate. 2-Methylmaleate + H2O <=> D-erythro-3-Methylmalate (R03898, EC 4.2.1.35). Catalysed by 3-isopropylmalate/(R)-2-methylmalate dehydratase large subunit: YYK_08365; 3-isopropylmalate/(R)-2-methylmalate dehydratase small subunit: leuD.
(4) D-erythro-3-Methylmalate <=> 2-Oxobutanoate. 2-Oxobutanoate + CO2 + NADH + H+ <=> D-erythro-3-Methylmalate + NAD+ (R00994, EC 1.1.1.85). Catalysed by 3-isopropylmalate dehydrogenase: YYK_08370.

[Further reactions]
Pyruvate => (S)-2-Acetolactate. (S)-2-Acetolactate + CO2 <=> 2 Pyruvate (R00226, EC 2.2.1.6). Catalysed by acetolactate synthase I/II/III large subunit: YYK_08075; acetolactate synthase I/III small subunit: ilvH (YYK_08070).
(S)-2-Acetolactate => (R)-Acetoin. (S)-2-Acetolactate <=> (R)-Acetoin + CO2 (R02948, EC 4.1.1.5). Catalysed by acetolactate decarboxylase: YYK_06310.

[Compounds on the reference map, across all species]
Pyruvate; Acetyl-CoA; L-Glutamate; 2-Oxoglutarate; Acetate; Glyoxylate; Propanoyl-CoA; 2-Oxobutanoate; cis-Aconitate; Itaconate; Itaconyl-CoA; 4-Methylene-L-glutamate; (R)-Acetoin; (3S)-Citramalyl-CoA; 4-Methylene-L-glutamine; Mesaconate; 2-Methylmaleate; trans-Aconitate; (R)-2-Methylmalate; (S)-2-Methylmalate; 2-Hydroxyglutarate; Propanoyl phosphate; L-threo-3-Methylaspartate; (S)-2-Acetolactate; L-erythro-3-Methylmalyl-CoA; 2-Methylfumaryl-CoA; L-threo-3-Methylmalate; Methyloxaloacetate; D-threo-3-Methylmalate; D-erythro-3-Methylmalate; Parapyruvate; 4-Hydroxy-4-methylglutamate; 4-Methylene-2-oxoglutarate; 4-Methyl-L-glutamate; 2-Hydroxyparaconate

The pathway described above: C5-Branched dibasic acid metabolism - Streptococcus suis S735 (serotype 2)
KEGG pathway sup00660
Class: Metabolism > Carbohydrate metabolism

[Related pathways]
Glycolysis / Gluconeogenesis; Citrate cycle (TCA cycle); Alanine, aspartate and glutamate metabolism; Valine, leucine and isoleucine biosynthesis; Pyruvate metabolism; Propanoate metabolism; Nicotinate and nicotinamide metabolism
